AGORA 1.03 Streptococcus equinus ATCC 9812: Pyrimidine synthesis
Organism: Streptococcus equinus ATCC 9812
25 reactions and 17 genes.

- 2 ATP + L-glutamine + H2O + Bicarbonate => 2 ADP + Carbamoyl phosphate + L-glutamate(1-) + 2 H+ + phosphate in the cytosol. Carbamoyl-Phosphate Synthase (Glutamine-Hydrolysing) (EC 6.3.5.5), encoded by 525379.3.peg.311 and 525379.3.peg.312.
- L-aspartate(1-) + Carbamoyl phosphate => N-Carbamoyl-L-aspartate + H+ + phosphate in the cytosol. aspartate carbamoyltransferase (EC 2.1.3.2), encoded by 525379.3.peg.313.
- (S)-dihydroorotate + H2O <=> N-Carbamoyl-L-aspartate + H+ in the cytosol. Dihydroorotase (EC 3.5.2.3), encoded by 525379.3.peg.1291.
- ATP + L-glutamine + H2O + UTP => ADP + CTP + L-glutamate(1-) + 2 H+ + phosphate in the cytosol. CTP Synthase (Glutamine) (EC 6.3.4.2), encoded by 525379.3.peg.1552.
- (S)-dihydroorotate + Ubiquinone-8 => Orotate + Ubiquinol-8 in the cytosol. dihydoorotic acid dehydrogenase (quinone8), encoded by 525379.3.peg.1039 and 525379.3.peg.1285 and 525379.3.peg.1286.
- Orotate + 5-Phospho-alpha-D-ribose 1-diphosphate => Orotidine 5-phosphate + Diphosphate in the cytosol. Orotidine-5-phosphate pyrophosphate phosphoribosyltransferase, encoded by 525379.3.peg.1288.
- H+ + Orotidine 5-phosphate => CO2 + UMP in the cytosol. Orotidine-5-Phosphate Decarboxylase (EC 4.1.1.23), encoded by 525379.3.peg.1287.
- (S)-dihydroorotate + Menaquinone 8 => Menaquinol 8 + Orotate in the cytosol. dihydroorotic acid (menaquinone-8), encoded by 525379.3.peg.1039 or (525379.3.peg.1285 and 525379.3.peg.1286).
- (S)-dihydroorotate + Fumarate => Orotate + Succinate in the cytosol. Fumarate dependent DHORD (EC 1.3.98.1), no gene assigned.
- (S)-dihydroorotate + O2 => Hydrogen peroxide + Orotate in the cytosol. (S)-Dihydroorotateoxygen oxidoreductase (EC 1.3.99.11), encoded by 525379.3.peg.1039 and 525379.3.peg.1285 and 525379.3.peg.1286.
- ATP + Uridine => ADP + H+ + UMP in the cytosol. Uridine Kinase (ATP:Uridine) (EC 2.7.1.213, 2.7.1.48), encoded by 525379.3.peg.1115.
- Cytidine + dCTP => CMP + dCDP + H+ in the cytosol. cytidine kinase (dCTP:Cytidine), encoded by 525379.3.peg.1115.
- Cytidine + dUTP => CMP + dUDP + H+ in the cytosol. cytidine kinase (dUTP:Cytidine), encoded by 525379.3.peg.1115.
- Cytidine + dATP => CMP + dADP + H+ in the cytosol. cytidine kinase (dATP:Cytidine), encoded by 525379.3.peg.1115.
- Cytidine + dGTP => CMP + dGDP + H+ in the cytosol. cytidine kinase (dGTP:Cytidine), encoded by 525379.3.peg.1115.
- Cytidine + dTTP => CMP + dTDP + H+ in the cytosol. cytidine kinase (dTTP:Cytidine), encoded by 525379.3.peg.1115.
- GTP + Uridine => GDP + H+ + UMP in the cytosol. uridine kinase (GTP:Uridine) (EC 2.7.1.48), encoded by 525379.3.peg.1115.
- ITP(3-) + Uridine => H+ + IDP(3-) + UMP in the cytosol. Urik3 (EC 2.7.1.48), encoded by 525379.3.peg.1115.
- Uridine + UTP => H+ + UDP + UMP in the cytosol. uridine kinase (UTP:Uridine), encoded by 525379.3.peg.1115.
- dCTP + Uridine => dCDP + H+ + UMP in the cytosol. uridine kinase (dCTP:Uridine), encoded by 525379.3.peg.1115.
- dUTP + Uridine => dUDP + H+ + UMP in the cytosol. uridine kinase (dUTP:Uridine), encoded by 525379.3.peg.1115.
- dATP + Uridine => dADP + H+ + UMP in the cytosol. uridine kinase (dATP:Uridine), encoded by 525379.3.peg.1115.
- dGTP + Uridine => dGDP + H+ + UMP in the cytosol. uridine kinase (dGTP:Uridine), encoded by 525379.3.peg.1115.
- dTTP + Uridine => dTDP + H+ + UMP in the cytosol. uridine kinase (dTTP:Uridine), encoded by 525379.3.peg.1115.
- alpha-D-Ribose 5-phosphate + uracil <=> H2O + Pseudouridine 5-phosphate in the cytosol. yUMP synthetase, encoded by (525379.3.peg.1071 and 525379.3.peg.316 and 525379.3.peg.676) or (525379.3.peg.146 and 525379.3.peg.1559) or (525379.3.peg.316 and 525379.3.peg.391 and 525379.3.peg.676).

Genes: 525379.3.peg.313, 525379.3.peg.311, 525379.3.peg.312, 525379.3.peg.1552, 525379.3.peg.1039, 525379.3.peg.1285, 525379.3.peg.1286, 525379.3.peg.1291, 525379.3.peg.1287, 525379.3.peg.1288, 525379.3.peg.1115, 525379.3.peg.1071, 525379.3.peg.316, 525379.3.peg.676, 525379.3.peg.146, 525379.3.peg.1559, 525379.3.peg.391